Terpenoid backbone biosynthesis in Enterococcus faecalis 599951
Subsystem of AGORA2 Enterococcus faecalis 599951, a genome-scale metabolic model of Enterococcus faecalis 599951, version 2.01. It holds 12 reactions and 6 genes.

reaction | equation | compartment | EC | gene rule | PMID
DXPS: 1-deoxy-D-xylulose 5-phosphate synthase | Glyceraldehyde 3-phosphate + H+ + Pyruvate -> CO2 + 1-deoxy-D-xylulose 5-phosphate | cytosol | 4.1.3.37 | - | -
DXPRIi: 1-deoxy-D-xylulose reductoisomerase | 1-deoxy-D-xylulose 5-phosphate + H+ + NADPH -> 2-C-methyl-D-erythritol 4-phosphate + NADP+ | cytosol | 1.1.1.267 | - | -
MEPCT: 2-C-methyl-D-erythritol 4-phosphate cytidylyltransferase | 2-C-methyl-D-erythritol 4-phosphate + CTP + H+ -> 4-(cytidine 5-diphospho)-2-C-methyl-D-erythritol + Diphosphate | cytosol | 2.7.7.60 | WM3_RS16700 | -
CDPMEK: 4-(cytidine 5-diphospho)-2-C-methyl-D-erythritol kinase | 4-(cytidine 5-diphospho)-2-C-methyl-D-erythritol + ATP -> 2-phospho-4-(cytidine 5-diphospho)-2-C-methyl-D-erythritol + ADP + H+ | cytosol | 2.7.1.148 | WM3_RS04535 | -
MECDPS: 2-C-methyl-D-erythritol 2,4-cyclodiphosphate synthase | 2-phospho-4-(cytidine 5-diphospho)-2-C-methyl-D-erythritol -> 2-C-methyl-D-erythritol 2,4-cyclodiphosphate + CMP | cytosol | 4.6.1.12 | WM3_RS04490 | -
MECDPDH2: 2C-methyl-D-erythritol 2,4 cyclodiphosphate dehydratase | 2-C-methyl-D-erythritol 2,4-cyclodiphosphate + NADH -> 1-hydroxy-2-methyl-2-(E)-butenyl 4-diphosphate + H2O + NAD+ | cytosol | 1.17.7.1 | - | -
DMPPS: 1-hydroxy-2-methyl-2-(E)-butenyl 4-diphosphate reductase (dmpp) | 1-hydroxy-2-methyl-2-(E)-butenyl 4-diphosphate + H+ + NADH -> Dimethylallyl diphosphate + H2O + NAD+ | cytosol | 1.17.1.2 | - | -
GGTT: geranylgeranyltranstransferase | 2-trans,6-trans,10-trans-geranylgeranyl diphosphate(3-) + Isopentenyl diphosphate -> all-trans-Pentaprenyl diphosphate + Diphosphate | cytosol | 2.5.1.81 | (WM3_RS07010 or WM3_RS16140) or WM3_RS07015 | -
PPTT: trans-pentaprenyltranstransferase | Isopentenyl diphosphate + all-trans-Pentaprenyl diphosphate -> all-trans-Hexaprenyl diphosphate + Diphosphate | cytosol | 2.5.1.90 | (WM3_RS07010 or WM3_RS16140) or WM3_RS07015 | -
HEXTT: trans-hexaprenyltranstransferase | all-trans-Hexaprenyl diphosphate + Isopentenyl diphosphate -> all-trans-Heptaprenyl diphosphate + Diphosphate | cytosol | 2.5.1.30 | (WM3_RS07010 or WM3_RS16140) and WM3_RS07015 | -
HETT: all-trans-Heptaprenyltransferase | all-trans-Heptaprenyl diphosphate + Isopentenyl diphosphate -> all-trans-Octaprenyl diphosphate + Diphosphate | cytosol | 2.5.1.90 | - | -
PREN: prenyl transferase | Farnesyl diphosphate + 4 Isopentenyl diphosphate -> all-trans-Heptaprenyl diphosphate + 4 Diphosphate | cytosol | 2.5.1.30 | - | -

Genes: WM3_RS04535, WM3_RS07010, WM3_RS16140, WM3_RS07015, WM3_RS04490, WM3_RS16700